One subsystem of SRR22360844_bin.10 (ParkinsonLab/Chicken_microbiome), a genome-scale metabolic model of an organism or community that the file does not name: 9 reactions and 1 gene.
The model file names no subsystems; reactions are grouped by the subsystem or pathway that their identifiers have in BiGG, VMH, KEGG or MetaCyc, so a group may be only a fragment of its pathway.

reaction | equation | compartment | EC | gene rule | PMID
D-Fructose 6-phosphate:D-glyceraldehyde-3-phosphate glycolaldehyde transferase | D-fructose-6-phosphate + Glyceraldehyde3-phosphate ⇌ D-Xylulose5-phosphate + D-Erythrose4-phosphate | cytosol | 2.2.1.1 | k141_32872_2504_4456 | -
Sedoheptulose-7-phosphate:D-glyceraldehyde-3-phosphate glycolaldehyde transferase | Glyceraldehyde3-phosphate + Sedoheptulose7-phosphate ⇌ ribose-5-phosphate + D-Xylulose5-phosphate | cytosol | 2.2.1.1 | k141_32872_2504_4456 | -
sedoheptulose-7-phosphate:D-glyceraldehyde-3-phosphate glycolaldehydetransferase | ribose-5-phosphate + Aminofructose 6-phosphate ⇌ Sedoheptulose7-phosphate + Iminoerythrose 4-phosphate | cytosol | 2.2.1.1 | k141_32872_2504_4456 | -
D-Sedoheptulose-7-phosphate:thiamin diphosphate glycolaldehydetransferase | Sedoheptulose7-phosphate + TPP ⇌ ribose-5-phosphate + 2-(1,2-Dihydroxyethyl)-TPP | cytosol | 2.2.1.1 | k141_32872_2504_4456 | -
D-xylulose-5-phosphate:thiamin diphosphate glycolaldehydetransferase | D-Xylulose5-phosphate + TPP ⇌ Glyceraldehyde3-phosphate + 2-(1,2-Dihydroxyethyl)-TPP | cytosol | 2.2.1.1 | k141_32872_2504_4456 | -
Sedoheptulose-7-phosphate:D-glyceraldehyde-3-phosphate glycolaldehyde transferase | Glyceraldehyde3-phosphate + Sedoheptulose7-phosphate ⇌ D-Xylulose5-phosphate + alpha-D-Ribose 5-phosphate | cytosol | 2.2.1.1 | k141_32872_2504_4456 | -
beta-D-Fructose 6-phosphate:D-glyceraldehyde-3-phosphate glycolaldehyde transferase | Glyceraldehyde3-phosphate + 6-O-phosphonato-beta-D-fructofuranose ⇌ D-Xylulose5-phosphate + D-Erythrose4-phosphate | cytosol | 2.2.1.1 | k141_32872_2504_4456 | -
sedoheptulose-7-phosphate:D-glyceraldehyde-3-phosphate glycolaldehydetransferase | Aminofructose 6-phosphate + alpha-D-Ribose 5-phosphate ⇌ Sedoheptulose7-phosphate + Iminoerythrose 4-phosphate | cytosol | 2.2.1.1 | k141_32872_2504_4456 | -
D-Sedoheptulose-7-phosphate:thiamin diphosphate glycolaldehydetransferase | Sedoheptulose7-phosphate + TPP ⇌ 2-(1,2-Dihydroxyethyl)-TPP + alpha-D-Ribose 5-phosphate | cytosol | 2.2.1.1 | k141_32872_2504_4456 | -

Subsystem: pentose phosphate pathway (partial)